# Inositol phosphate metabolism - Actinomyces sp. 432
KEGG pathway actz00562
Organism: Actinomyces sp. 432 (Prokaryotes > Bacteria > Actinomycetota > Actinomyces)
The steps and any description are KEGG's general ones. This genome's genes are matched to them by orthology.
Only part of this genome's gene assignments is listed here.
Class: Metabolism > Carbohydrate metabolism

Reactions
myo-Inositol <=> 2,4,6/3,5-Pentahydroxycyclohexanone. myo-Inositol + NAD+ <=> 2,4,6/3,5-Pentahydroxycyclohexanone + NADH + H+ (R01183, EC 1.1.1.18). Catalysed by myo-inositol 2-dehydrogenase / D-chiro-inositol 1-dehydrogenase: CWT12_10015.
2,4,6/3,5-Pentahydroxycyclohexanone <=> 3D-3,5/4-Trihydroxycyclohexane-1,2-dione. 2,4,6/3,5-Pentahydroxycyclohexanone <=> 3D-3,5/4-Trihydroxycyclohexane-1,2-dione + H2O (R02782, EC 4.2.1.44). Catalysed by inosose dehydratase: iolE (CWT12_09980).
3D-3,5/4-Trihydroxycyclohexane-1,2-dione => 5-Deoxy-D-glucuronate. 3D-3,5/4-Trihydroxycyclohexane-1,2-dione + H2O <=> 5-Deoxy-D-glucuronate (R08603, EC 3.7.1.22). Catalysed by 3D-(3,5/4)-trihydroxycyclohexane-1,2-dione acylhydrolase (decyclizing): iolD (CWT12_10030).
5-Deoxy-D-glucuronate <=> 2-Deoxy-5-keto-D-gluconic acid (R08503, EC 5.3.1.30). Catalysed by 5-deoxy-glucuronate isomerase: iolB (CWT12_10035).
3-Oxopropanoate => Acetyl-CoA. 3-Oxopropanoate + CoA + NAD+ <=> Acetyl-CoA + CO2 + NADH + H+ (R00705, EC 1.2.1.18, 1.2.1.27). Catalysed by malonate-semialdehyde dehydrogenase (acetylating) / methylmalonate-semialdehyde dehydrogenase: mmsA (CWT12_10025).
3-Oxopropanoate => Acetyl-CoA. 3-Oxopropanoate + CoA + NADP+ <=> Acetyl-CoA + CO2 + NADPH + H+ (R00706, EC 1.2.1.18). Catalysed by malonate-semialdehyde dehydrogenase (acetylating) / methylmalonate-semialdehyde dehydrogenase: mmsA.
1D-chiro-Inositol <=> 1-Keto-D-chiro-inositol. 1D-chiro-Inositol + NAD+ <=> 1-Keto-D-chiro-inositol + NADH + H+ (R09951, EC 1.1.1.369). Catalysed by myo-inositol 2-dehydrogenase / D-chiro-inositol 1-dehydrogenase: CWT12_10015.
